D-glucarate degradation I in an organism or community that the file does not name
Subsystem of Model Exported from COBRA Toolbox (sybirg/S12_gem), a genome-scale metabolic model of an organism or community that the file does not name. It holds 3 reactions and 4 genes.

1. D-glucarate dehydratase (GLUCARDEHYDRA-RXN)
   D-glucarate => 5-dehydro-4-deoxy-D-glucarate + H2O  (unknownCompartment1)
   Genes: RPPX_RS12960

2. tartronate semialdehyde reductase (TSA-REDUCT-RXN)
   NADH-P-OR-NOP + H+ + tartronate semialdehyde => (R)-glycerate + NAD(P)+  (unknownCompartment1)
   Genes: RPPX_RS03440

3. glycerate 2-kinase (GKI-RXN)
   ATP + (R)-glycerate => 2-phospho-D-glycerate + ADP + H+  (unknownCompartment1)
   Genes: RPPX_RS01610 or RPPX_RS22580